Biotin metabolism in Saccharomyces cerevisiae S288C
Subsystem of The Consensus Genome-Scale Metabolic Model of Yeast (saranicolesousa/S4WC), a genome-scale metabolic model of Saccharomyces cerevisiae S288C. It holds 5 reactions and 4 genes.

1. 8-amino-7-oxononanoate synthase (r_0094)
   H+ + L-alanine + pimeloyl-CoA -> 8-amino-7-oxononanoate + carbon dioxide + coenzyme A  (cytoplasm)
   Evidence: PMID 16269718
   Note: model.S(601,77) curated (PR #222)

2. adenosylmethionine-8-amino-7-oxononanoate transaminase (r_0146), EC 2.6.1.62
   8-amino-7-oxononanoate + S-adenosyl-L-methionine <-> 7,8-diaminononanoate + S-adenosyl-4-methylthio-2-oxobutanoate  (cytoplasm)
   Genes: BIO3 [YNR058W]

3. dethiobiotin synthase (r_0335), EC 6.3.3.3
   7,8-diaminononanoate + ATP + carbon dioxide <-> ADP + dethiobiotin + 3 H+ + phosphate  (cytoplasm)
   Genes: BIO4 [YNR057C]

4. biotin synthase (r_0229), EC 2.8.1.6
   dethiobiotin + polysulphur <-> biotin + 2 H+  (cytoplasm)
   Genes: BIO2 [YGR286C]

5. biotin-[acetyl-CoA-carboxylase] ligase (r_0230), EC 6.3.4.-, 6.3.4.10, 6.3.4.11, 6.3.4.15, 6.3.4.9
   ATP + biotin + H+ -> biotinyl-5'-AMP + diphosphate  (cytoplasm)
   Genes: BPL1 [YDL141W]
   Evidence: PMID 9688262

Genes: BIO3, BIO2, BPL1, BIO4